S1SBMLmodel (Benjamin-Reyes-S/MitoCore-curation-workflow): Leucine degradation
Organism: Homo sapiens
5 reactions and 9 genes.

- 2-Oxoglutarate + L-Leucine <=> L-Glutamate + 4-Methyl-2-oxopentanoate in the mitochondrion. LEUTAm L-Leucine + 2-Oxoglutarate --> 4-Methyl-2-oxopentanoate + L-Glutamate (EC 2.6.1.42), encoded by BCAT2.
- NAD + CoA + 4-Methyl-2-oxopentanoate => NADH + CO2 + 3-Methylbutanoyl-CoA in the mitochondrion. OIVD1m 4-Methyl-2-oxopentanoate + NAD+ + CoA -> NADH + CO2 + 3-Methylbutanoyl-CoA (EC 1.2.4.4, 2.3.1.168, 1.8.1.4), encoded by BCKDHA and BCKDHB and DBT and DLD.
- 3-Methylbutanoyl-CoA + Ubiquinone => 3-Methylcrotonyl-CoA + Ubiquinol in the mitochondrion. r0655 3-Methylbutanoyl-CoA + Q --> 3-Methylcrotonyl-CoA + QH2 (EC 1.3.8.4), encoded by IVD.
- ATP + HCO3- + 3-Methylcrotonyl-CoA => H + ADP + Orthophosphate + 3-Methylglutaconyl-CoA in the mitochondrion. MCCCrm ATP + 3-Methylcrotonyl-CoA + HCO3 ---> ADP + Orthophosphate + 3-Methylglutaconyl-CoA (EC 6.4.1.4), encoded by MCCC1 and MCCC2.
- H2O + 3-Methylglutaconyl-CoA <=> (S)-3-Hydroxy-3-methylglutaryl-CoA in the mitochondrion. MGCHrm 3-Methylglutaconyl-CoA + H2O --> (S)-3-Hydroxy-3-methylglutaryl-CoA (EC 4.2.1.18), encoded by AUH.

Genes: BCAT2, BCKDHA, BCKDHB, DBT, DLD, IVD, MCCC1, MCCC2, AUH